A KEGG organism pathway
Organism: Petrimonas mucosa (Prokaryotes > Bacteria > Bacteroidota > Petrimonas)
The steps and any description are KEGG's general ones. This genome's genes are matched to them by orthology.

Reaction sequence 1
1) D-Glucose 1-phosphate => dTDP-glucose. dTTP + D-Glucose 1-phosphate <=> Diphosphate + dTDP-glucose (R02328, EC 2.7.7.24). Catalysed by glucose-1-phosphate thymidylyltransferase: rmlA1 (ING2E5A_2814).
2) dTDP-glucose => dTDP-4-oxo-6-deoxy-D-glucose. dTDP-glucose <=> dTDP-4-oxo-6-deoxy-D-glucose + H2O (R06513, EC 4.2.1.46). Catalysed by dTDP-glucose 4,6-dehydratase: rfbB1 (ING2E5A_2816).
3) dTDP-4-oxo-6-deoxy-D-glucose <=> dTDP-4-dehydro-beta-L-rhamnose (R06514, EC 5.1.3.13). Catalysed by dTDP-4-dehydrorhamnose 3,5-epimerase: rmlC (ING2E5A_2815).
4) dTDP-4-dehydro-beta-L-rhamnose => dTDP-L-rhamnose. dTDP-L-rhamnose + NADP+ <=> dTDP-4-dehydro-beta-L-rhamnose + NADPH + H+ (R02777, EC 1.1.1.133). Catalysed by dTDP-4-dehydrorhamnose reductase: rmlD (ING2E5A_1348).

Reaction sequence 2
1) UDP-N-acetyl-alpha-D-glucosamine => UDP-N-acetyl-2-amino-2-deoxy-D-glucuronate. UDP-N-acetyl-alpha-D-glucosamine + 2 NAD+ + H2O <=> UDP-N-acetyl-2-amino-2-deoxy-D-glucuronate + 2 NADH + 2 H+ (R00421, EC 1.1.1.136). Catalysed by UDP-N-acetyl-D-glucosamine/UDP-N-acetyl-D-galactosamine dehydrogenase: vipA (ING2E5A_2822).
2) UDP-N-acetyl-2-amino-2-deoxy-D-glucuronate <=> UDP-N-acetyl-D-galactosaminuronic acid (R08706, EC 5.1.3.45). Catalysed by UDP-N-acetylglucosamine/UDP-N-acetyl-alpha-D-glucosaminouronate 4-epimerase: vipB (ING2E5A_2821).
3) From the substrate of step 1: UDP-N-acetyl-alpha-D-glucosamine <=> UDP-N-acetyl-D-galactosamine (R00418, EC 5.1.3.7). Catalysed by UDP-N-acetylglucosamine/UDP-N-acetyl-alpha-D-glucosaminouronate 4-epimerase: vipB.
4) UDP-N-acetyl-D-galactosamine => UDP-N-acetyl-D-galactosaminuronic acid. UDP-N-acetyl-D-galactosamine + 2 NAD+ + H2O <=> UDP-N-acetyl-D-galactosaminuronic acid + 2 NADH + 2 H+ (R06894, EC 1.1.1.-). Catalysed by UDP-N-acetyl-D-glucosamine/UDP-N-acetyl-D-galactosamine dehydrogenase: vipA.

Reaction sequence 3
1) D-Fructose 6-phosphate <=> D-Mannose 6-phosphate. D-Mannose 6-phosphate <=> D-Fructose 6-phosphate (R00772, EC 5.3.1.8). Catalysed by mannose-6-phosphate isomerase: manA (ING2E5A_2335).
2) D-Mannose 6-phosphate <=> D-Mannose 1-phosphate (R01818, EC 5.4.2.8). Catalysed by phosphomannomutase: ING2E5A_3079.
3) D-Mannose 1-phosphate => GDP-mannose. GTP + D-Mannose 1-phosphate <=> Diphosphate + GDP-mannose (R00885, EC 2.7.7.13). Catalysed by mannose-1-phosphate guanylyltransferase: manC (ING2E5A_2732).

Reaction sequence 4
1) GDP-mannose => GDP-4-dehydro-6-deoxy-D-mannose. GDP-mannose <=> GDP-4-dehydro-6-deoxy-D-mannose + H2O (R00888, EC 4.2.1.47). Catalysed by GDPmannose 4,6-dehydratase: gmd_1 (ING2E5A_2045), gmd_3 (ING2E5A_2838).
2) GDP-4-dehydro-6-deoxy-D-mannose => GDP-L-fucose. GDP-L-fucose + NADP+ <=> GDP-4-dehydro-6-deoxy-D-mannose + NADPH + H+ (R05692, EC 1.1.1.271). Catalysed by GDP-L-fucose synthase: GER1 (ING2E5A_2046).

Reaction sequence 5
1) UDP-glucose => UDP-glucuronate. UDP-glucose + H2O + 2 NAD+ <=> UDP-glucuronate + 2 NADH + 2 H+ (R00286, EC 1.1.1.22). Catalysed by UDPglucose 6-dehydrogenase: udg (ING2E5A_2661).
2) UDP-glucuronate <=> UDP-D-galacturonate (R01385, EC 5.1.3.6). Catalysed by UDP-glucuronate 4-epimerase: ING2E5A_1832.

Reaction sequence 6
1) UDP-N-acetyl-alpha-D-glucosamine <=> UDP-N-acetyl-D-mannosamine (R00420, EC 5.1.3.14). Catalysed by UDP-N-acetylglucosamine 2-epimerase (non-hydrolysing): epsC1 (ING2E5A_0703), epsC3 (ING2E5A_2820).
2) UDP-N-acetyl-D-mannosamine => UDP-N-acetyl-D-mannosaminouronate. UDP-N-acetyl-D-mannosamine + 2 NAD+ + H2O <=> UDP-N-acetyl-D-mannosaminouronate + 2 NADH + 2 H+ (R03317, EC 1.1.1.336). Catalysed by UDP-N-acetyl-D-mannosaminuronic acid dehydrogenase: wecC (ING2E5A_0702).

Reaction sequence 7
1) L-Fucose => L-Fucose 1-phosphate. ATP + L-Fucose <=> ADP + L-Fucose 1-phosphate (R03161, EC 2.7.1.52). Catalysed by fucokinase / fucose-1-phosphate guanylyltransferase: FUK (ING2E5A_2839).
2) L-Fucose 1-phosphate => GDP-L-fucose. GTP + L-Fucose 1-phosphate <=> Diphosphate + GDP-L-fucose (R01951, EC 2.7.7.30). Catalysed by fucokinase / fucose-1-phosphate guanylyltransferase: FUK.

Reaction sequence 8 (genes listed for only part of it)
1) D-Fructose 6-phosphate => D-Glucosamine 6-phosphate. L-Glutamine + D-Fructose 6-phosphate <=> L-Glutamate + D-Glucosamine 6-phosphate (R00768, EC 2.6.1.16). Catalysed by glutamine---fructose-6-phosphate transaminase (isomerizing): glmS (ING2E5A_2048).
2) D-Glucosamine 6-phosphate => alpha-D-Glucosamine 1-phosphate. Reaction R02060. No gene is listed for this step.
3) alpha-D-Glucosamine 1-phosphate => N-Acetyl-alpha-D-glucosamine 1-phosphate. Reaction R05332. No gene is listed for this step.
4) N-Acetyl-alpha-D-glucosamine 1-phosphate => UDP-N-acetyl-alpha-D-glucosamine. Reaction R00416. No gene is listed for this step.
5) UDP-N-acetyl-alpha-D-glucosamine => UDP-N-acetyl-3-(1-carboxyvinyl)-D-glucosamine. Phosphoenolpyruvate + UDP-N-acetyl-alpha-D-glucosamine <=> UDP-N-acetyl-3-(1-carboxyvinyl)-D-glucosamine + Orthophosphate (R00660, EC 2.5.1.7). Catalysed by UDP-N-acetylglucosamine 1-carboxyvinyltransferase: murA (ING2E5A_1058).
6) UDP-N-acetyl-3-(1-carboxyvinyl)-D-glucosamine => UDP-N-acetylmuramate. UDP-N-acetylmuramate + NAD+ <=> UDP-N-acetyl-3-(1-carboxyvinyl)-D-glucosamine + NADH + H+ (R03191, EC 1.3.1.98). Catalysed by UDP-N-acetylmuramate dehydrogenase: murB (ING2E5A_1059). Alternatively: UDP-N-acetylmuramate + NADP+ <=> UDP-N-acetyl-3-(1-carboxyvinyl)-D-glucosamine + NADPH + H+ (R03192, EC 1.3.1.98). Catalysed by UDP-N-acetylmuramate dehydrogenase: murB.

Reaction sequence 9 (genes listed for only part of it)
1) alpha-D-Glucose => alpha-D-Glucose 6-phosphate. ATP + alpha-D-Glucose <=> ADP + alpha-D-Glucose 6-phosphate (R01786, EC 2.7.1.2). Catalysed by glucokinase: glcK1 (ING2E5A_0340), glcK3 (ING2E5A_1496), glcK5 (ING2E5A_1807), ING2E5A_1977.
2) alpha-D-Glucose 6-phosphate => D-Glucose 1-phosphate. D-Glucose 1-phosphate <=> alpha-D-Glucose 6-phosphate (R00959, EC 5.4.2.2). Catalysed by phosphoglucomutase: pgcA (ING2E5A_1222).
3) D-Glucose 1-phosphate => UDP-glucose. Reaction R00289. No gene is listed for this step.

Further reactions
  Sedoheptulose 7-phosphate <=> D-glycero-beta-D-manno-Heptose 7-phosphate (R05645, EC 5.3.1.28). Catalysed by D-sedoheptulose 7-phosphate isomerase: gmhA (ING2E5A_0339).
  UDP-2-acetamido-3-amino-2,3-dideoxy-alpha-D-glucuronate => UDP-2,3-diacetamido-2,3-dideoxy-alpha-D-glucuronate. Acetyl-CoA + UDP-2-acetamido-3-amino-2,3-dideoxy-alpha-D-glucuronate <=> CoA + UDP-2,3-diacetamido-2,3-dideoxy-alpha-D-glucuronate (R10100, EC 2.3.1.201). Catalysed by UDP-2-acetamido-3-amino-2,3-dideoxy-glucuronate N-acetyltransferase: fdtC (ING2E5A_2032).
  3-Deoxy-D-manno-octulosonate 8-phosphate => 3-Deoxy-D-manno-octulosonate. 3-Deoxy-D-manno-octulosonate 8-phosphate + H2O <=> 3-Deoxy-D-manno-octulosonate + Orthophosphate (R03350, EC 3.1.3.45). Catalysed by 3-deoxy-D-manno-octulosonate 8-phosphate phosphatase (KDO 8-P phosphatase): kdsC (ING2E5A_0960).
  Sedoheptulose 7-phosphate <=> D-glycero-alpha-D-manno-Heptose 7-phosphate (R09769, EC 5.3.1.28). Catalysed by D-sedoheptulose 7-phosphate isomerase: gmhA.
  UDP-glucuronate => UDP-D-xylose. UDP-glucuronate <=> UDP-D-xylose + CO2 (R01384, EC 4.1.1.35). Catalysed by UDP-glucuronate decarboxylase: ING2E5A_2687, ING2E5A_2746.
  alpha-D-Galactose => alpha-D-Galactose 1-phosphate. ATP + alpha-D-Galactose <=> ADP + alpha-D-Galactose 1-phosphate (R01092, EC 2.7.1.6). Catalysed by galactokinase: galK (ING2E5A_1736).
  UDP-glucose <=> UDP-alpha-D-galactose (R00291, EC 5.1.3.2). Catalysed by UDP-glucose 4-epimerase: GALE (ING2E5A_1479).
  alpha-D-Glucose 6-phosphate <=> D-Fructose 6-phosphate (R13199, EC 5.3.1.9). Catalysed by glucose-6-phosphate isomerase: pgi (ING2E5A_0843).
  D-Fructose => D-Fructose 6-phosphate. ATP + D-Fructose <=> ADP + D-Fructose 6-phosphate (R00760, EC 2.7.1.4). Catalysed by fructokinase: ING2E5A_0434.

The pathway described above: Biosynthesis of nucleotide sugars - Petrimonas mucosa
KEGG pathway pmuc01250
Class: Pathway map

Modules complete in this genome
  dTDP-L-Rha biosynthesis, Glc-1P => dTDP-L-Rha (M00793)
  GDP-L-Fuc biosynthesis, GDP-Man => GDP-L-Fuc (M01016)
  UDP-GalNAcA biosynthesis, UDP-GlcNAc => UDP-GalNAcA (M01036)
  UDP-GlcA/GalA biosynthesis, UDP-Glc => UDP-GlcA => UDP-GalA (M00999)
  UDP-ManNAcA biosynthesis, UDP-GlcNAc => UDP-ManNAcA (M01014)
  GDP-L-Fuc biosynthesis, L-Fuc => GDP-L-Fuc (M01001)
  GDP-Man biosynthesis, Fru-6P => GDP-Man (M01000)
